Organism: Homo sapiens
Category: Metabolic

Summary
A triglyceride (TG, triacylglycerol, TAG, or triacylglyceride) is an ester derived from glycerol and three fatty acids. Triglycerides are the main constituents of body fat in humans and other animals, as well as vegetable fat. They are also present in the blood to enable the bidirectional transference of adipose fat and blood glucose from the liver, and are a major component of human skin oils. (Wikipedia) De novo biosynthesis of triglycerides is also known as the phosphatidic acid pathway, and it is mainly associated with the liver and adipose tissue. All membrane-localized enzymes are coloured dark green in the image. First, dihydroxyacetone phosphate (or glycerone phosphate) from glycolysis is used by the cytosolic enzyme glycerol-3-phosphate dehydrogenase [NAD(+)] to synthesize sn-glycerol 3-phosphate. Second, the mitochondrial outer membrane enzyme glycerol-3-phosphate acyltransferase esterifies an acyl-group to the sn-1 position of sn-glycerol 3-phosphate to form 1-acyl-sn-glycerol 3-phosphate (lysophosphatidic acid or LPA). The next three steps are localized to the endoplasmic reticulum membrane. The enzyme 1-acyl-sn-glycerol-3-phosphate acyltransferase converts LPA into phosphatidic acid (1,2-diacyl-sn-glycerol 3-phosphate) by esterifying an acyl-group to the sn-2 position of the glycerol backbone. Next, magnesium-dependent phosphatidate phosphatase catalyzes the conversion of phosphatidic acid into diacylglycerol. Last, the enzyme diacylglycerol O-acyltransferase synthesizes triacylglycerol from diacylglycerol and a fatty acyl-CoA.

Steps
1. NADH + Dihydroxyacetone phosphate + Hydrogen Ion => NAD + Glycerol 3-phosphate; catalysed by Glycerol-3-phosphate dehydrogenase [NAD(+)], cytoplasmic (GPD1)
2. Anteisoheneicosanoyl-CoA + Glycerol 3-phosphate => Coenzyme A + LPA(a-21:0/0:0); catalysed by Glycerol-3-phosphate acyltransferase 1, mitochondrial (GPAM)
3. Anteisopentadecanoyl-CoA + LPA(a-21:0/0:0) => Coenzyme A + PA(a-21:0/a-15:0); catalysed by 1-acyl-sn-glycerol-3-phosphate acyltransferase alpha (AGPAT1)
4. Water + PA(a-21:0/a-15:0) => DG(a-21:0/a-15:0/0:0) + Phosphate; catalysed by Phosphatidate phosphatase LPIN1 (LPIN1)
5. DG(a-21:0/a-15:0/0:0) + Isotetradecanoyl-CoA => Coenzyme A + TG(a-21:0/a-15:0/i-14:0); catalysed by Diacylglycerol O-acyltransferase 1 (DGAT1)

Linked pathways
Glycolysis via Dihydroxyacetone phosphate

Proteins
Glycerol-3-phosphate acyltransferase 1, mitochondrial (GPAM, Q9HCL2); Glycerol-3-phosphate dehydrogenase [NAD(+)], cytoplasmic (GPD1, P21695); 1-acyl-sn-glycerol-3-phosphate acyltransferase alpha (AGPAT1, Q99943); Diacylglycerol O-acyltransferase 1 (DGAT1, O75907); Phosphatidate phosphatase LPIN1 (LPIN1, Q14693)

Metabolites
Anteisoheneicosanoyl-CoA; Anteisopentadecanoyl-CoA; Coenzyme A; DG(a-21:0/a-15:0/0:0); Dihydroxyacetone phosphate; Glycerol 3-phosphate; Hydrogen Ion; Isotetradecanoyl-CoA; LPA(a-21:0/0:0); NAD; NADH; PA(a-21:0/a-15:0); Phosphate; TG(a-21:0/a-15:0/i-14:0); Water

References
PMID 18238778, PMID 21873652, PMID 16214399, PMID 8944226, PMID 24549054, PMID 7772607, PMID 14702039, PMID 17974005

Pathway: De Novo Triacylglycerol Biosynthesis TG(a-21:0/a-15:0/i-14:0) (SMP0038289, PW039193)